Pathway: Metabolic pathways - Escherichia coli O157:H7 TW14359 (EHEC) (part 3 of 10)
KEGG pathway etw01100
Organism: Escherichia coli O157:H7 TW14359 (EHEC) (Prokaryotes > Bacteria > Enterobacteria > Escherichia)
Derived from the reference map by orthology, which does not show that the pathway is active here.

Menaquinone biosynthesis, chorismate (+ polyprenyl-PP) => menaquinol (module M00116, complete in this genome):
(2) Isochorismate <=> 2-Succinyl-5-enolpyruvyl-6-hydroxy-3-cyclohexene-1-carboxylate. Isochorismate + 2-Oxoglutarate <=> 2-Succinyl-5-enolpyruvyl-6-hydroxy-3-cyclohexene-1-carboxylate + CO2 (R08165, EC 2.2.1.9). Catalysed by 2-succinyl-5-enolpyruvyl-6-hydroxy-3-cyclohexene-1-carboxylate synthase: menD (ECSP_3142).
(3) 2-Succinyl-5-enolpyruvyl-6-hydroxy-3-cyclohexene-1-carboxylate <=> (1R,6R)-6-Hydroxy-2-succinylcyclohexa-2,4-diene-1-carboxylate. 2-Succinyl-5-enolpyruvyl-6-hydroxy-3-cyclohexene-1-carboxylate <=> (1R,6R)-6-Hydroxy-2-succinylcyclohexa-2,4-diene-1-carboxylate + Pyruvate (R08166, EC 4.2.99.20). Catalysed by 2-succinyl-6-hydroxy-2,4-cyclohexadiene-1-carboxylate synthase: yfbB (ECSP_3141).
(4) (1R,6R)-6-Hydroxy-2-succinylcyclohexa-2,4-diene-1-carboxylate <=> 2-Succinylbenzoate. 2-Succinylbenzoate + H2O <=> (1R,6R)-6-Hydroxy-2-succinylcyclohexa-2,4-diene-1-carboxylate (R04031, EC 4.2.1.113). Catalysed by o-succinylbenzoate synthase: menC (ECSP_3139).
(5) 2-Succinylbenzoate <=> 2-Succinylbenzoyl-CoA. ATP + 2-Succinylbenzoate + CoA <=> AMP + Diphosphate + 2-Succinylbenzoyl-CoA (R04030, EC 6.2.1.26). Catalysed by o-succinylbenzoate---CoA ligase: menE (ECSP_3138).
(6) 2-Succinylbenzoyl-CoA <=> 1,4-Dihydroxy-2-naphthoyl-CoA. 2-Succinylbenzoyl-CoA <=> 1,4-Dihydroxy-2-naphthoyl-CoA + H2O (R07263, EC 4.1.3.36). Catalysed by naphthoate synthase: menB (ECSP_3140).
(7) 1,4-Dihydroxy-2-naphthoyl-CoA <=> 1,4-Dihydroxy-2-naphthoate. 1,4-Dihydroxy-2-naphthoyl-CoA + H2O <=> 1,4-Dihydroxy-2-naphthoate + CoA (R07262, EC 3.1.2.28). Catalysed by 1,4-dihydroxy-2-naphthoyl-CoA hydrolase: ydiI (ECSP_2253).
(8) 1,4-Dihydroxy-2-naphthoate + all-trans-Polyprenyl diphosphate <=> Demethylmenaquinol. all-trans-Polyprenyl diphosphate + 1,4-Dihydroxy-2-naphthoate <=> Demethylmenaquinol + Diphosphate + CO2 (R10757, EC 2.5.1.74). Catalysed by 1,4-dihydroxy-2-naphthoate polyprenyltransferase: menA (ECSP_4995).
(9) Demethylmenaquinol <=> Menaquinol. Demethylmenaquinol + S-Adenosyl-L-methionine <=> Menaquinol + S-Adenosyl-L-homocysteine (R09736, EC 2.1.1.163). Catalysed by demethylmenaquinone methyltransferase / 2-methoxy-6-polyprenyl-1,4-benzoquinol methylase: ubiE (ECSP_4888).

Ubiquinone biosynthesis, prokaryotes, chorismate (+ polyprenyl-PP) => ubiquinol (module M00117, complete in this genome):
(1) Chorismate <=> 4-Hydroxybenzoate. 4-Hydroxybenzoate + Pyruvate <=> Chorismate (R01302, EC 4.1.3.40). Catalysed by chorismate lyase: ubiC (ECSP_5117).
(2) 4-Hydroxybenzoate + all-trans-Polyprenyl diphosphate <=> 4-Hydroxy-3-polyprenylbenzoate. all-trans-Polyprenyl diphosphate + 4-Hydroxybenzoate <=> 4-Hydroxy-3-polyprenylbenzoate + Diphosphate (R05000, EC 2.5.1.39). Catalysed by 4-hydroxybenzoate polyprenyltransferase: ubiA (ECSP_5118).
(3) 4-Hydroxy-3-polyprenylbenzoate <=> 2-Polyprenylphenol. 2-Polyprenylphenol + CO2 <=> 4-Hydroxy-3-polyprenylbenzoate (R04985, EC 4.1.1.98). Catalysed by 4-hydroxy-3-polyprenylbenzoate decarboxylase: ubiD (ECSP_4896); flavin prenyltransferase: ubiX (ECSP_3186), ECSP_3687.
(4) 2-Polyprenylphenol <=> 2-Polyprenyl-6-hydroxyphenol. 2-Polyprenylphenol + NADPH + H+ + Oxygen <=> 2-Polyprenyl-6-hydroxyphenol + NADP+ + H2O (R08768, EC 1.14.13.240). Catalysed by 2-polyprenylphenol 6-hydroxylase: visC (ECSP_3873).
(5) 2-Polyprenyl-6-hydroxyphenol <=> 2-Polyprenyl-6-methoxyphenol. 2-Polyprenyl-6-hydroxyphenol + S-Adenosyl-L-methionine <=> 2-Polyprenyl-6-methoxyphenol + S-Adenosyl-L-homocysteine (R08769, EC 2.1.1.222). Catalysed by 2-polyprenyl-6-hydroxyphenyl methylase / 3-demethylubiquinone-9 3-methyltransferase: ubiG (ECSP_3105).
(6) 2-Polyprenyl-6-methoxyphenol <=> 2-Methoxy-6-all-trans-polyprenyl-1,4-benzoquinol. 2-Polyprenyl-6-methoxyphenol + Oxygen <=> 2-Methoxy-6-all-trans-polyprenyl-1,4-benzoquinol + H2O (R12658, EC 1.14.13.-). Catalysed by 2-octaprenyl-6-methoxyphenol hydroxylase: ubiH (ECSP_3874).
(7) 2-Methoxy-6-all-trans-polyprenyl-1,4-benzoquinol <=> 5-Methoxy-2-methyl-3-(all-trans-polyprenyl)benzene-1,4-diol. S-Adenosyl-L-methionine + 2-Methoxy-6-all-trans-polyprenyl-1,4-benzoquinol <=> S-Adenosyl-L-homocysteine + 5-Methoxy-2-methyl-3-(all-trans-polyprenyl)benzene-1,4-diol (R09737, EC 2.1.1.201). Catalysed by demethylmenaquinone methyltransferase / 2-methoxy-6-polyprenyl-1,4-benzoquinol methylase: ubiE.
(8) 5-Methoxy-2-methyl-3-(all-trans-polyprenyl)benzene-1,4-diol <=> 3-Demethylubiquinol. 5-Methoxy-2-methyl-3-(all-trans-polyprenyl)benzene-1,4-diol + Reduced acceptor + Oxygen <=> 3-Demethylubiquinol + Acceptor + H2O (R12067, EC 1.14.99.60). Catalysed by 3-demethoxyubiquinol 3-hydroxylase: ubiF (ECSP_0713).
(9) 3-Demethylubiquinol <=> Ubiquinol. S-Adenosyl-L-methionine + 3-Demethylubiquinol <=> S-Adenosyl-L-homocysteine + Ubiquinol (R12657, EC 2.1.1.64). Catalysed by 2-polyprenyl-6-hydroxyphenyl methylase / 3-demethylubiquinone-9 3-methyltransferase: ubiG.

C5 isoprenoid biosynthesis, non-mevalonate pathway (module M00096, complete in this genome):
(1) D-Glyceraldehyde 3-phosphate + Pyruvate <=> 1-Deoxy-D-xylulose 5-phosphate. Pyruvate + D-Glyceraldehyde 3-phosphate <=> 1-Deoxy-D-xylulose 5-phosphate + CO2 (R05636, EC 2.2.1.7). Catalysed by 1-deoxy-D-xylulose-5-phosphate synthase: dxs (ECSP_0488).
(2) 1-Deoxy-D-xylulose 5-phosphate <=> 2-C-Methyl-D-erythritol 4-phosphate. 2-C-Methyl-D-erythritol 4-phosphate + NADP+ <=> 1-Deoxy-D-xylulose 5-phosphate + NADPH + H+ (R05688, EC 1.1.1.267). Catalysed by 1-deoxy-D-xylulose-5-phosphate reductoisomerase: dxr (ECSP_0172).
(3) 2-C-Methyl-D-erythritol 4-phosphate <=> 4-(Cytidine 5'-diphospho)-2-C-methyl-D-erythritol. 2-C-Methyl-D-erythritol 4-phosphate + CTP <=> 4-(Cytidine 5'-diphospho)-2-C-methyl-D-erythritol + Diphosphate (R05633, EC 2.7.7.60). Catalysed by 2-C-methyl-D-erythritol 4-phosphate cytidylyltransferase: ispD (ECSP_3695).
(4) 4-(Cytidine 5'-diphospho)-2-C-methyl-D-erythritol <=> 2-Phospho-4-(cytidine 5'-diphospho)-2-C-methyl-D-erythritol. 4-(Cytidine 5'-diphospho)-2-C-methyl-D-erythritol + ATP <=> 2-Phospho-4-(cytidine 5'-diphospho)-2-C-methyl-D-erythritol + ADP (R05634, EC 2.7.1.148). Catalysed by 4-diphosphocytidyl-2-C-methyl-D-erythritol kinase: ispE (ECSP_1598).
(5) 2-Phospho-4-(cytidine 5'-diphospho)-2-C-methyl-D-erythritol <=> 2-C-Methyl-D-erythritol 2,4-cyclodiphosphate. 2-Phospho-4-(cytidine 5'-diphospho)-2-C-methyl-D-erythritol <=> 2-C-Methyl-D-erythritol 2,4-cyclodiphosphate + CMP (R05637, EC 4.6.1.12). Catalysed by 2-C-methyl-D-erythritol 2,4-cyclodiphosphate synthase: ispF (ECSP_3694).
(6) 2-C-Methyl-D-erythritol 2,4-cyclodiphosphate <=> 1-Hydroxy-2-methyl-2-butenyl 4-diphosphate. 2-C-Methyl-D-erythritol 2,4-cyclodiphosphate + 2 Reduced ferredoxin <=> 1-Hydroxy-2-methyl-2-butenyl 4-diphosphate + H2O + 2 Oxidized ferredoxin (R08689, EC 1.17.7.1). Catalysed by (E)-4-hydroxy-3-methylbut-2-enyl-diphosphate synthase: ispG (ECSP_3455). Alternatively: 1-Hydroxy-2-methyl-2-butenyl 4-diphosphate + H2O + Oxidized flavodoxin <=> 2-C-Methyl-D-erythritol 2,4-cyclodiphosphate + Reduced flavodoxin (R10859, EC 1.17.7.3). Catalysed by (E)-4-hydroxy-3-methylbut-2-enyl-diphosphate synthase: ispG.
(7) 1-Hydroxy-2-methyl-2-butenyl 4-diphosphate <=> Isopentenyl diphosphate. 1-Hydroxy-2-methyl-2-butenyl 4-diphosphate + 2 Reduced ferredoxin + 2 H+ <=> Isopentenyl diphosphate + 2 Oxidized ferredoxin + H2O (R05884, EC 1.17.7.4). Catalysed by 4-hydroxy-3-methylbut-2-en-1-yl diphosphate reductase: ispH (ECSP_0030).
(8) Isopentenyl diphosphate <=> Dimethylallyl diphosphate (R01123, EC 5.3.3.2). Catalysed by isopentenyl-diphosphate Delta-isomerase: idi (ECSP_3858).

Deoxyribonucleotide biosynthesis, ADP/GDP/CDP/UDP => dATP/dGTP/dCTP/dUTP (module M00053, complete in this genome):
(1) ADP <=> dADP. dADP + Thioredoxin disulfide + H2O <=> Thioredoxin + ADP (R02017, EC 1.17.4.1). Catalysed by ribonucleoside-diphosphate reductase alpha chain: nrdA (ECSP_3107), nrdE (ECSP_3623); ribonucleoside-diphosphate reductase beta chain: nrdB (ECSP_3108), nrdF (ECSP_3624).
(2) dADP <=> dATP. ATP + dADP <=> ADP + dATP (R01137, EC 2.7.4.6). Catalysed by nucleoside-diphosphate kinase: ndk (ECSP_3458).
(3) New starting compound: GDP <=> dGDP. dGDP + Thioredoxin disulfide + H2O <=> GDP + Thioredoxin (R02019, EC 1.17.4.1). Catalysed by ribonucleoside-diphosphate reductase alpha chain: nrdA, nrdE; ribonucleoside-diphosphate reductase beta chain: nrdB, nrdF.
(4) dGDP <=> dGTP. ATP + dGDP <=> ADP + dGTP (R01857, EC 2.7.4.6). Catalysed by nucleoside-diphosphate kinase: ndk.
(5) New starting compound: CDP <=> dCDP. dCDP + Thioredoxin disulfide + H2O <=> Thioredoxin + CDP (R02024, EC 1.17.4.1). Catalysed by ribonucleoside-diphosphate reductase alpha chain: nrdA, nrdE; ribonucleoside-diphosphate reductase beta chain: nrdB, nrdF.
(6) dCDP <=> dCTP. ATP + dCDP <=> ADP + dCTP (R02326, EC 2.7.4.6). Catalysed by nucleoside-diphosphate kinase: ndk.
(7) New starting compound: UDP <=> dUDP. dUDP + Thioredoxin disulfide + H2O <=> Thioredoxin + UDP (R02018, EC 1.17.4.1). Catalysed by ribonucleoside-diphosphate reductase alpha chain: nrdA, nrdE; ribonucleoside-diphosphate reductase beta chain: nrdB, nrdF.
(8) dUDP <=> dUTP. ATP + dUDP <=> ADP + dUTP (R02331, EC 2.7.4.6). Catalysed by nucleoside-diphosphate kinase: ndk.

Gluconeogenesis, oxaloacetate => fructose-6P (module M00003, complete in this genome):
(1) Oxaloacetate <=> Phosphoenolpyruvate. ATP + Oxaloacetate <=> ADP + Phosphoenolpyruvate + CO2 (R00341, EC 4.1.1.49). Catalysed by phosphoenolpyruvate carboxykinase (ATP): pck (ECSP_4353).
(2) Phosphoenolpyruvate <=> 2-Phospho-D-glycerate. Reaction R00658 (eno), as in step 9 of module M00001.
(3) 2-Phospho-D-glycerate <=> 3-Phospho-D-glycerate. Reaction R01518 (gpmA, gpmI, ytjC), as in step 8 of module M00001.
(4) 3-Phospho-D-glycerate <=> 3-Phospho-D-glyceroyl phosphate. Reaction R01512 (pgk), as in step 7 of module M00001.
(5) 3-Phospho-D-glyceroyl phosphate <=> D-Glyceraldehyde 3-phosphate. Reaction R01061 (gapC, gapA), as in step 6 of module M00001.
(6) D-Glyceraldehyde 3-phosphate <=> Glycerone phosphate. Reaction R01015 (tpiA), as in step 5 of module M00001.
(7) Glycerone phosphate + D-Glyceraldehyde 3-phosphate <=> D-Fructose 1,6-bisphosphate. Reaction R01068 (fbaA, ECSP_5185, fbaB), as in step 4 of module M00001.
(8) D-Fructose 1,6-bisphosphate <=> D-Fructose 6-phosphate. D-Fructose 1,6-bisphosphate + H2O <=> D-Fructose 6-phosphate + Orthophosphate (R00762, EC 3.1.3.11). Catalysed by fructose-1,6-bisphosphatase II: yggF (ECSP_3901), glpX (ECSP_4988); fructose-1,6-bisphosphatase I: fbp (ECSP_5332).

Trans-cinnamate degradation, trans-cinnamate => acetyl-CoA (module M00545, complete in this genome):
(1) trans-Cinnamate <=> cis-3-(3-Carboxyethenyl)-3,5-cyclohexadiene-1,2-diol. trans-Cinnamate + Oxygen + NADH + H+ <=> cis-3-(3-Carboxyethenyl)-3,5-cyclohexadiene-1,2-diol + NAD+ (R06783, EC 1.14.12.19). Catalysed by 3-phenylpropionate/trans-cinnamate dioxygenase ferredoxin reductase component: hcaD (ECSP_3486); 3-phenylpropionate/trans-cinnamate dioxygenase subunit alpha: hcaE (ECSP_3482); 3-phenylpropionate/trans-cinnamate dioxygenase subunit beta: hcaF (ECSP_3483); 3-phenylpropionate/trans-cinnamate dioxygenase ferredoxin component: hcaC (ECSP_3484).
(2) cis-3-(3-Carboxyethenyl)-3,5-cyclohexadiene-1,2-diol <=> trans-2,3-Dihydroxycinnamate. cis-3-(3-Carboxyethenyl)-3,5-cyclohexadiene-1,2-diol + NAD+ <=> trans-2,3-Dihydroxycinnamate + NADH + H+ (R06785, EC 1.3.1.87). Catalysed by 2,3-dihydroxy-2,3-dihydrophenylpropionate dehydrogenase: hcaB (ECSP_3485).
(3) From the substrate of step 1: trans-Cinnamate <=> trans-3-Hydroxycinnamate. Reaction R06781. No gene is listed for this step.
(4) trans-3-Hydroxycinnamate <=> trans-2,3-Dihydroxycinnamate. trans-3-Hydroxycinnamate + Oxygen + NADH + H+ <=> trans-2,3-Dihydroxycinnamate + H2O + NAD+ (R06787, EC 1.14.13.127). Catalysed by 3-(3-hydroxy-phenyl)propionate hydroxylase: mhpA (ECSP_0411).
(5) trans-2,3-Dihydroxycinnamate <=> 2-Hydroxy-6-ketononatrienedioate. trans-2,3-Dihydroxycinnamate + Oxygen <=> 2-Hydroxy-6-ketononatrienedioate (R06788, EC 1.13.11.16). Catalysed by 2,3-dihydroxyphenylpropionate 1,2-dioxygenase: mhpB (ECSP_0412).
(6) 2-Hydroxy-6-ketononatrienedioate <=> 2-Hydroxy-2,4-pentadienoate. 2-Hydroxy-6-ketononatrienedioate + H2O <=> 2-Hydroxy-2,4-pentadienoate + Fumarate (R06789, EC 3.7.1.14). Catalysed by 2-hydroxy-6-oxonona-2,4-dienedioate hydrolase: mhpC (ECSP_0413).
(7) 2-Hydroxy-2,4-pentadienoate <=> 4-Hydroxy-2-oxopentanoate. 2-Hydroxy-2,4-pentadienoate + H2O <=> 4-Hydroxy-2-oxopentanoate (R02601, EC 4.2.1.80). Catalysed by 2-keto-4-pentenoate hydratase: mhpD (ECSP_0414).
(8) 4-Hydroxy-2-oxopentanoate <=> Acetaldehyde. Acetaldehyde + Pyruvate <=> 4-Hydroxy-2-oxopentanoate (R00750, EC 4.1.3.39). Catalysed by 4-hydroxy 2-oxovalerate aldolase: mhpE (ECSP_0416).
(9) Acetaldehyde <=> Acetyl-CoA. Acetaldehyde + CoA + NAD+ <=> Acetyl-CoA + NADH + H+ (R00228, EC 1.2.1.10). Catalysed by aldehyde dehydrogenase: eutE (ECSP_3393); acetaldehyde dehydrogenase / alcohol dehydrogenase: adhE (ECSP_1631); acetaldehyde dehydrogenase: mhpF (ECSP_0415).

Siroheme biosynthesis, glutamyl-tRNA => siroheme (module M00846, complete in this genome):
(1) L-Glutamyl-tRNA(Glu) <=> (S)-4-Amino-5-oxopentanoate. Reaction R04109 (hemA), as in step 2 of module M00121.
(2) (S)-4-Amino-5-oxopentanoate <=> 5-Aminolevulinate. Reaction R02272 (hemL), as in step 3 of module M00121.
(3) 5-Aminolevulinate <=> Porphobilinogen. Reaction R00036 (hemB), as in step 4 of module M00121.
(4) Porphobilinogen <=> Hydroxymethylbilane. Reaction R00084 (hemC), as in step 5 of module M00121.
(5) Hydroxymethylbilane <=> Uroporphyrinogen III. Reaction R03165 (hemD), as in step 6 of module M00121.
(6) Uroporphyrinogen III <=> Precorrin 2. 2 S-Adenosyl-L-methionine + Uroporphyrinogen III <=> 2 S-Adenosyl-L-homocysteine + Precorrin 2 (R03194, EC 2.1.1.107). Catalysed by uroporphyrin-III C-methyltransferase / precorrin-2 dehydrogenase / sirohydrochlorin ferrochelatase: cysG (ECSP_4326); uroporphyrin-III C-methyltransferase: hemX (ECSP_4855).
(7) Precorrin 2 <=> Sirohydrochlorin. Precorrin 2 + NAD+ <=> Sirohydrochlorin + NADH + H+ (R03947, EC 1.3.1.76). Catalysed by uroporphyrin-III C-methyltransferase / precorrin-2 dehydrogenase / sirohydrochlorin ferrochelatase: cysG.
(8) Sirohydrochlorin <=> Siroheme. Siroheme + 2 H+ <=> Fe2+ + Sirohydrochlorin (R02864, EC 4.99.1.4). Catalysed by uroporphyrin-III C-methyltransferase / precorrin-2 dehydrogenase / sirohydrochlorin ferrochelatase: cysG.

Ubiquinone biosynthesis, O2-independent, prokaryotes, chorismate (+ polyprenyl-PP) => ubiquinol (module M00989, complete in this genome):
(1) Chorismate <=> 4-Hydroxybenzoate. Reaction R01302 (ubiC), as in step 1 of module M00117.
(2) 4-Hydroxybenzoate + all-trans-Polyprenyl diphosphate <=> 4-Hydroxy-3-polyprenylbenzoate. Reaction R05000 (ubiA), as in step 2 of module M00117.
(3) 4-Hydroxy-3-polyprenylbenzoate <=> 2-Polyprenylphenol. Reaction R04985 (ubiD, ubiX, ECSP_3687), as in step 3 of module M00117.
(4) 2-Polyprenylphenol <=> 2-Polyprenyl-6-hydroxyphenol. 2-Polyprenylphenol + Prephenate + Acceptor <=> 2-Polyprenyl-6-hydroxyphenol + Phenylpyruvate + CO2 + Reduced acceptor (R13439, EC 1.97.1.15). Catalysed by 2-(all-trans-polyprenyl)phenol 6-hydroxylase (prephenate) UbiU: yhbU (ECSP_4133); 2-(all-trans-polyprenyl)phenol 6-hydroxylase (prephenate) UbiV: yhbV (ECSP_4134).
(5) 2-Polyprenyl-6-hydroxyphenol <=> 2-Polyprenyl-6-methoxyphenol. Reaction R08769 (ubiG), as in step 5 of module M00117.
(6) 2-Polyprenyl-6-methoxyphenol <=> 2-Methoxy-6-all-trans-polyprenyl-1,4-benzoquinol. 2-Polyprenyl-6-methoxyphenol + Prephenate + Acceptor <=> 2-Methoxy-6-all-trans-polyprenyl-1,4-benzoquinol + Phenylpyruvate + CO2 + Reduced acceptor (R13440, EC 1.97.1.15). Catalysed by 2-(all-trans-polyprenyl)phenol 6-hydroxylase (prephenate) UbiU: yhbU; 2-(all-trans-polyprenyl)phenol 6-hydroxylase (prephenate) UbiV: yhbV.
(7) 2-Methoxy-6-all-trans-polyprenyl-1,4-benzoquinol <=> 5-Methoxy-2-methyl-3-(all-trans-polyprenyl)benzene-1,4-diol. Reaction R09737 (ubiE), as in step 7 of module M00117.
(8) 5-Methoxy-2-methyl-3-(all-trans-polyprenyl)benzene-1,4-diol <=> 3-Demethylubiquinol. 5-Methoxy-2-methyl-3-(all-trans-polyprenyl)benzene-1,4-diol + Prephenate + Acceptor <=> 3-Demethylubiquinol + Phenylpyruvate + CO2 + Reduced acceptor (R13441, EC 1.97.1.15). Catalysed by 2-(all-trans-polyprenyl)phenol 6-hydroxylase (prephenate) UbiU: yhbU; 2-(all-trans-polyprenyl)phenol 6-hydroxylase (prephenate) UbiV: yhbV.
(9) 3-Demethylubiquinol <=> Ubiquinol. Reaction R12657 (ubiG), as in step 9 of module M00117.

PreQ1 biosynthesis, GTP => 7-Aminomethyl-7-deazaguanine (module M00988, complete in this genome):
(1) GTP <=> Formamidopyrimidine nucleoside triphosphate. Reaction R00428 (folE), as in step 1 of module M00126.
(2) Formamidopyrimidine nucleoside triphosphate <=> 2,5-Diaminopyrimidine nucleoside triphosphate. Reaction R05046 (folE), as in step 2 of module M00126.
(3) 2,5-Diaminopyrimidine nucleoside triphosphate <=> 2,5-Diamino-6-(5'-triphosphoryl-3',4'-trihydroxy-2'-oxopentyl)-amino-4-oxopyrimidine. Reaction R05048 (folE), as in step 3 of module M00126.
(4) 2,5-Diamino-6-(5'-triphosphoryl-3',4'-trihydroxy-2'-oxopentyl)-amino-4-oxopyrimidine <=> 7,8-Dihydroneopterin 3'-triphosphate. Reaction R04639 (folE), as in step 4 of module M00126.
(5) 7,8-Dihydroneopterin 3'-triphosphate <=> 6-Carboxy-5,6,7,8-tetrahydropterin. 7,8-Dihydroneopterin 3'-triphosphate + H2O <=> 6-Carboxy-5,6,7,8-tetrahydropterin + Acetaldehyde + Triphosphate (R09959, EC 4.1.2.50). Catalysed by 6-pyruvoyltetrahydropterin/6-carboxytetrahydropterin synthase: ygcM (ECSP_3714).
(6) 6-Carboxy-5,6,7,8-tetrahydropterin <=> 7-Carboxy-7-carbaguanine. 6-Carboxy-5,6,7,8-tetrahydropterin <=> 7-Carboxy-7-carbaguanine + Ammonia (R10002, EC 4.3.99.3). Catalysed by 7-carboxy-7-deazaguanine synthase: ygcF (ECSP_3726).
(7) 7-Carboxy-7-carbaguanine <=> 7-Cyano-7-carbaguanine. 2 ATP + Ammonia + 7-Carboxy-7-carbaguanine <=> 2 AMP + 2 Diphosphate + 7-Cyano-7-carbaguanine (R09978, EC 6.3.4.20). Catalysed by 7-cyano-7-deazaguanine synthase: queC (ECSP_0512).
(8) 7-Cyano-7-carbaguanine <=> 7-Aminomethyl-7-carbaguanine. 7-Aminomethyl-7-carbaguanine + 2 NADP+ <=> 7-Cyano-7-carbaguanine + 2 NADPH + 2 H+ (R07605, EC 1.7.1.13). Catalysed by 7-cyano-7-deazaguanine reductase: queF (ECSP_3746).

Methylcitrate cycle (module M00982, complete in this genome):
(1) Oxaloacetate + Propanoyl-CoA <=> 2-Methylcitrate. 2-Methylcitrate + CoA <=> Propanoyl-CoA + Oxaloacetate + H2O (R00931, EC 2.3.3.5). Catalysed by 2-methylcitrate synthase: prpC.
(2) 2-Methylcitrate <=> 2-Methyl-trans-aconitate. Reaction R11263. No gene is listed for this step.
(3) 2-Methyl-trans-aconitate <=> (Z)-But-2-ene-1,2,3-tricarboxylate. Reaction R11264. No gene is listed for this step.
- Alternative to steps 2-3: 2-Methylcitrate <=> (Z)-But-2-ene-1,2,3-tricarboxylate. 2-Methylcitrate <=> (Z)-But-2-ene-1,2,3-tricarboxylate + H2O (R04424, EC 4.2.1.79). Catalysed by 2-methylcitrate dehydratase: prpD (ECSP_0395).
(4) (Z)-But-2-ene-1,2,3-tricarboxylate <=> (2S,3R)-3-Hydroxybutane-1,2,3-tricarboxylate. (2S,3R)-3-Hydroxybutane-1,2,3-tricarboxylate <=> (Z)-But-2-ene-1,2,3-tricarboxylate + H2O (R04425, EC 4.2.1.99). Catalysed by aconitate hydratase 2 / 2-methylisocitrate dehydratase: acnB; aconitate hydratase A / 2-methylisocitrate dehydratase: acnA.
(5) (2S,3R)-3-Hydroxybutane-1,2,3-tricarboxylate <=> Succinate. (2S,3R)-3-Hydroxybutane-1,2,3-tricarboxylate <=> Pyruvate + Succinate (R00409, EC 4.1.3.30). Catalysed by isocitrate/methylisocitrate lyase: aceA (ECSP_5084); methylisocitrate lyase: prpB (ECSP_0393).
(6) Succinate <=> Fumarate. Reaction R02164 (sdhA, sdhB, sdhC, sdhD, frdA, frdB, frdC, frdD), as in step 8 of module M00009.
(7) Fumarate <=> (S)-Malate. Reaction R01082 (ydhZ, ECSP_0775, fumA, fumB, fumC, yggD), as in step 9 of module M00009.
(8) (S)-Malate <=> Oxaloacetate. Reaction R00342 (mdh), as in step 10 of module M00009. Alternatively: Reaction R00361 (mqo), as in step 10 of module M00009.

Shikimate pathway, phosphoenolpyruvate + erythrose-4P => chorismate (module M00022, complete in this genome):
(1) Phosphoenolpyruvate + D-Erythrose 4-phosphate <=> 2-Dehydro-3-deoxy-D-arabino-heptonate 7-phosphate. Phosphoenolpyruvate + D-Erythrose 4-phosphate + H2O <=> 2-Dehydro-3-deoxy-D-arabino-heptonate 7-phosphate + Orthophosphate (R01826, EC 2.5.1.54). Catalysed by 3-deoxy-7-phosphoheptulonate synthase: aroG (ECSP_0806), aroH (ECSP_2271), aroF (ECSP_3546).
(2) 2-Dehydro-3-deoxy-D-arabino-heptonate 7-phosphate <=> 3-Dehydroquinate. 2-Dehydro-3-deoxy-D-arabino-heptonate 7-phosphate <=> 3-Dehydroquinate + Orthophosphate (R03083, EC 4.2.3.4). Catalysed by 3-dehydroquinate synthase: aroB (ECSP_4338).
(3) 3-Dehydroquinate <=> 3-Dehydroshikimate. 3-Dehydroquinate <=> 3-Dehydroshikimate + H2O (R03084, EC 4.2.1.10). Catalysed by 3-dehydroquinate dehydratase I: aroD (ECSP_2260).
(4) 3-Dehydroshikimate <=> Shikimate. Shikimate + NADP+ <=> 3-Dehydroshikimate + NADPH + H+ (R02413, EC 1.1.1.25, 1.1.1.282). Catalysed by shikimate dehydrogenase: aroE (ECSP_4252); quinate/shikimate dehydrogenase: ydiB (ECSP_2259).
(5) Shikimate <=> Shikimate 3-phosphate. ATP + Shikimate <=> ADP + Shikimate 3-phosphate (R02412, EC 2.7.1.71). Catalysed by shikimate kinase: aroL (ECSP_0450), aroK (ECSP_4339).
(6) Shikimate 3-phosphate <=> 5-O-(1-Carboxyvinyl)-3-phosphoshikimate. Phosphoenolpyruvate + Shikimate 3-phosphate <=> Orthophosphate + 5-O-(1-Carboxyvinyl)-3-phosphoshikimate (R03460, EC 2.5.1.19). Catalysed by 3-phosphoshikimate 1-carboxyvinyltransferase: aroA (ECSP_1012).
(7) 5-O-(1-Carboxyvinyl)-3-phosphoshikimate <=> Chorismate. 5-O-(1-Carboxyvinyl)-3-phosphoshikimate <=> Chorismate + Orthophosphate (R01714, EC 4.2.3.5). Catalysed by chorismate synthase: aroC (ECSP_3204).

Pyridoxal phosphate biosynthesis, erythrose-4P => pyridoxal-P (module M00124, complete in this genome):
(1) D-Erythrose 4-phosphate <=> 4-Phospho-D-erythronate. D-Erythrose 4-phosphate + NAD+ + H2O <=> 4-Phospho-D-erythronate + NADH + H+ (R01825, EC 1.2.1.72). Catalysed by D-erythrose 4-phosphate dehydrogenase: epd (ECSP_3893).
(2) 4-Phospho-D-erythronate <=> 2-Oxo-3-hydroxy-4-phosphobutanoate. 4-Phospho-D-erythronate + NAD+ <=> 2-Oxo-3-hydroxy-4-phosphobutanoate + NADH + H+ (R04210, EC 1.1.1.290). Catalysed by erythronate-4-phosphate dehydrogenase: pdxB (ECSP_3195).
(3) 2-Oxo-3-hydroxy-4-phosphobutanoate <=> O-Phospho-4-hydroxy-L-threonine. O-Phospho-4-hydroxy-L-threonine + 2-Oxoglutarate <=> 2-Oxo-3-hydroxy-4-phosphobutanoate + L-Glutamate (R05085, EC 2.6.1.52). Catalysed by phosphoserine aminotransferase: serC (ECSP_1011).
(4) O-Phospho-4-hydroxy-L-threonine <=> 2-Amino-3-oxo-4-phosphonooxybutyrate. O-Phospho-4-hydroxy-L-threonine + NAD+ <=> 2-Amino-3-oxo-4-phosphonooxybutyrate + NADH + H+ (R05681, EC 1.1.1.262). Catalysed by 4-hydroxythreonine-4-phosphate dehydrogenase: pdxA (ECSP_0057).
(5) 2-Amino-3-oxo-4-phosphonooxybutyrate <=> 3-Amino-2-oxopropyl phosphate. 2-Amino-3-oxo-4-phosphonooxybutyrate <=> 3-Amino-2-oxopropyl phosphate + CO2 (R07406, EC 1.1.1.262). Catalysed by 4-hydroxythreonine-4-phosphate dehydrogenase: pdxA.
(6) 3-Amino-2-oxopropyl phosphate <=> Pyridoxine phosphate. 3-Amino-2-oxopropyl phosphate + 1-Deoxy-D-xylulose 5-phosphate <=> Pyridoxine phosphate + Orthophosphate + 2 H2O (R05838, EC 2.6.99.2). Catalysed by pyridoxine 5-phosphate synthase: pdxJ (ECSP_3509).
(7) Pyridoxine phosphate <=> Pyridoxal phosphate. Pyridoxine phosphate + Oxygen <=> Hydrogen peroxide + Pyridoxal phosphate (R00278, EC 1.4.3.5). Catalysed by pyridoxamine 5'-phosphate oxidase: pdxH (ECSP_2203).

Lysine degradation, bacteria, L-lysine => succinate (module M00956, complete in this genome):
(1) L-Lysine <=> Cadaverine. L-Lysine <=> Cadaverine + CO2 (R00462, EC 4.1.1.18). Catalysed by lysine decarboxylase: ldcC (ECSP_0185), cadA (ECSP_5231).
(2) Cadaverine <=> 5-Aminopentanal. Cadaverine + 2-Oxoglutarate <=> 5-Aminopentanal + L-Glutamate (R12214, EC 2.6.1.82). Catalysed by putrescine aminotransferase: ygjG (ECSP_4047).
(3) 5-Aminopentanal <=> 5-Aminopentanoate. 5-Aminopentanal + NAD+ + H2O <=> 5-Aminopentanoate + NADH + H+ (R12215, EC 1.2.1.19). Catalysed by aminobutyraldehyde dehydrogenase: ydcW (ECSP_1924).
(4) 5-Aminopentanoate <=> 5-Oxopentanoate. 5-Aminopentanoate + 2-Oxoglutarate <=> 5-Oxopentanoate + L-Glutamate (R02274, EC 2.6.1.48). Catalysed by 4-aminobutyrate aminotransferase / (S)-3-amino-2-methylpropionate transaminase / 5-aminovalerate transaminase: gabT (ECSP_3607).
(5) 5-Oxopentanoate <=> Glutarate. 5-Oxopentanoate + NAD+ + H2O <=> Glutarate + NADH + H+ (R02401, EC 1.2.1.20). Catalysed by succinate-semialdehyde dehydrogenase / glutarate-semialdehyde dehydrogenase: gabD (ECSP_3606).
(6) Glutarate + 2-Oxoglutarate <=> (S)-2-Hydroxyglutarate + Succinate. Glutarate + 2-Oxoglutarate + Oxygen <=> (S)-2-Hydroxyglutarate + Succinate + CO2 (R12216, EC 1.14.11.64). Catalysed by glutarate dioxygenase: ygaT (ECSP_3604).
(7) (S)-2-Hydroxyglutarate <=> 2-Oxoglutarate. (S)-2-Hydroxyglutarate + Quinone <=> 2-Oxoglutarate + Hydroquinone (R12217, EC 1.1.5.13). Catalysed by (S)-2-hydroxyglutarate dehydrogenase: ygaF (ECSP_3605).

UDP-MurNAc biosynthesis, Fru-6P => UDP-MurNAc (module M00995, complete in this genome):
(1) D-Fructose 6-phosphate <=> D-Glucosamine 6-phosphate. L-Glutamine + D-Fructose 6-phosphate <=> L-Glutamate + D-Glucosamine 6-phosphate (R00768, EC 2.6.1.16). Catalysed by glutamine---fructose-6-phosphate transaminase (isomerizing): glmS (ECSP_4779).
(2) D-Glucosamine 6-phosphate <=> alpha-D-Glucosamine 1-phosphate. alpha-D-Glucosamine 1-phosphate <=> D-Glucosamine 6-phosphate (R02060, EC 5.4.2.10). Catalysed by phosphoglucosamine mutase: glmM (ECSP_4151).
(3) alpha-D-Glucosamine 1-phosphate <=> N-Acetyl-alpha-D-glucosamine 1-phosphate. Acetyl-CoA + alpha-D-Glucosamine 1-phosphate <=> CoA + N-Acetyl-alpha-D-glucosamine 1-phosphate (R05332, EC 2.3.1.157). Catalysed by bifunctional UDP-N-acetylglucosamine pyrophosphorylase / glucosamine-1-phosphate N-acetyltransferase: glmU (ECSP_4780).
(4) N-Acetyl-alpha-D-glucosamine 1-phosphate <=> UDP-N-acetyl-alpha-D-glucosamine. UTP + N-Acetyl-alpha-D-glucosamine 1-phosphate <=> Diphosphate + UDP-N-acetyl-alpha-D-glucosamine (R00416, EC 2.7.7.23). Catalysed by bifunctional UDP-N-acetylglucosamine pyrophosphorylase / glucosamine-1-phosphate N-acetyltransferase: glmU.
(5) UDP-N-acetyl-alpha-D-glucosamine <=> UDP-N-acetyl-3-(1-carboxyvinyl)-D-glucosamine. Phosphoenolpyruvate + UDP-N-acetyl-alpha-D-glucosamine <=> UDP-N-acetyl-3-(1-carboxyvinyl)-D-glucosamine + Orthophosphate (R00660, EC 2.5.1.7). Catalysed by UDP-N-acetylglucosamine 1-carboxyvinyltransferase: murA (ECSP_4164).
(6) UDP-N-acetyl-3-(1-carboxyvinyl)-D-glucosamine <=> UDP-N-acetylmuramate. UDP-N-acetylmuramate + NAD+ <=> UDP-N-acetyl-3-(1-carboxyvinyl)-D-glucosamine + NADH + H+ (R03191, EC 1.3.1.98). Catalysed by UDP-N-acetylmuramate dehydrogenase: murB (ECSP_5043). Alternatively: UDP-N-acetylmuramate + NADP+ <=> UDP-N-acetyl-3-(1-carboxyvinyl)-D-glucosamine + NADPH + H+ (R03192, EC 1.3.1.98). Catalysed by UDP-N-acetylmuramate dehydrogenase: murB.

Tryptophan biosynthesis, chorismate => tryptophan (module M00023, complete in this genome):
(1) Chorismate <=> Anthranilate. Chorismate + Ammonia <=> Anthranilate + Pyruvate + H2O (R00985, EC 4.1.3.27). Catalysed by anthranilate synthase component I: trpE (ECSP_1783); anthranilate synthase/phosphoribosyltransferase: trpD (ECSP_1782). Alternatively: Chorismate + L-Glutamine <=> Anthranilate + Pyruvate + L-Glutamate (R00986, EC 4.1.3.27). Catalysed by anthranilate synthase component I: trpE; anthranilate synthase/phosphoribosyltransferase: trpD.
(2) Anthranilate <=> N-(5-Phospho-D-ribosyl)anthranilate. N-(5-Phospho-D-ribosyl)anthranilate + Diphosphate <=> Anthranilate + 5-Phospho-alpha-D-ribose 1-diphosphate (R01073, EC 2.4.2.18). Catalysed by anthranilate synthase/phosphoribosyltransferase: trpD.
(3) N-(5-Phospho-D-ribosyl)anthranilate <=> 1-(2-Carboxyphenylamino)-1-deoxy-D-ribulose 5-phosphate (R03509, EC 5.3.1.24). Catalysed by indole-3-glycerol phosphate synthase / phosphoribosylanthranilate isomerase: trpC (ECSP_1781).
(4) 1-(2-Carboxyphenylamino)-1-deoxy-D-ribulose 5-phosphate <=> Indoleglycerol phosphate. 1-(2-Carboxyphenylamino)-1-deoxy-D-ribulose 5-phosphate <=> Indoleglycerol phosphate + CO2 + H2O (R03508, EC 4.1.1.48). Catalysed by indole-3-glycerol phosphate synthase / phosphoribosylanthranilate isomerase: trpC.
